One subsystem of bin40.mdl (vicru93/Community-scale-metabolic-modelling-in-AD), a genome-scale metabolic model of an organism or community that the file does not name: 6 reactions and 8 genes.
The model file names no subsystems; reactions are grouped by the subsystem or pathway that their identifiers have in BiGG, VMH, KEGG or MetaCyc, so a group may be only a fragment of its pathway.

1. UDP-N-acetylmuramoyl-L-alanyl-D-glutamyl-L-lysine:alanyl-D-alanine, EC 6.3.2.10
   ATP + Ala-Ala + UDP-N-acetylmuramoyl-L-alanyl-gamma-D-glutamyl-L-lysine => ADP + Phosphate + H+ + UDPMurAc(oyl-L-Ala-D-gamma-Glu-L-Lys-D-Ala-D-Ala)  (cytosol)
   Genes: bin40.fa_assembly.RAST.CDS.528_mRNA and bin40.fa_assembly.RAST.CDS.528

2. UDPMurAc(oyl-L-Ala-D-gamma-Glu-L-Lys-D-Ala-D-Ala):undecaprenyl-phosphate phospho-N-acetylmuramoyl-pentapeptide-transferase, EC 2.7.8.13
   Undecaprenylphosphate + UDPMurAc(oyl-L-Ala-D-gamma-Glu-L-Lys-D-Ala-D-Ala) <=> UMP + MurAc(oyl-L-Ala-D-gamma-Glu-L-Lys-D-Ala-D-Ala)-diphospho- undecaprenol  (cytosol)
   Genes: bin40.fa_assembly.RAST.CDS.47_mRNA and bin40.fa_assembly.RAST.CDS.47

3. UDP-N-acetylmuramoyl-L-alanyl-gamma-D-glutamyl-meso-2,6-diaminopimeloyl-D-alanyl-D-alanine:undecaprenyl-phosphate phospho-N-acetylmuramoyl-pentapeptide-transferase, EC 2.7.8.13
   Undecaprenylphosphate + UDP-N-acetylmuramoyl-L-alanyl-D-glutamyl-6-carboxy-L-lysyl-D-alanyl- D-alanine <=> UMP + Undecaprenyl-diphospho-N-acetylmuramoyl-L-alanyl-D-glutamyl-meso-2-6-diaminopimeloyl-D-alanyl-D-alanine  (cytosol)
   Genes: bin40.fa_assembly.RAST.CDS.47_mRNA and bin40.fa_assembly.RAST.CDS.47

4. UDP-N-acetyl-D-glucosamine:undecaprenyl-diphospho-N-acetylmuramoyl-L-alanyl-gamma-D-glutamyl-meso-2,6-diaminopimeloyl-D-alanyl-D-alanine 4-beta-N-acetylglucosaminlytransferase, EC 2.4.1.227
   UDP-N-acetylglucosamine + Undecaprenyl-diphospho-N-acetylmuramoyl-L-alanyl-D-glutamyl-meso-2-6-diaminopimeloyl-D-alanyl-D-alanine <=> UDP + Undecaprenyl-diphospho-N-acetylmuramoyl--N-acetylglucosamine-L-ala-D-glu-meso-2-6-diaminopimeloyl-D-ala-D-ala  (cytosol)
   Genes: bin40.fa_assembly.RAST.CDS.45 and bin40.fa_assembly.RAST.CDS.45_mRNA

5. UDP-N-acetyl-D-glucosamine:N-acetyl-alpha-D-muramyl(oyl-L-Ala-gamma-D-Glu-L-Lys-D-Ala-D-Ala)-diphosphoundecaprenol 4-beta-N-acetylglucosaminlytransferase, EC 2.4.1.227
   UDP-N-acetylglucosamine + MurAc(oyl-L-Ala-D-gamma-Glu-L-Lys-D-Ala-D-Ala)-diphospho- undecaprenol <=> UDP + Undecaprenyl-diphospho-N-acetylmuramoyl-(N-acetylglucosamine)-L-alanyl-gamma-D-glutamyl-L-lysyl-D-alanyl-D-alanine  (cytosol)
   Genes: bin40.fa_assembly.RAST.CDS.45 and bin40.fa_assembly.RAST.CDS.45_mRNA

6. Undecaprenyl-diphosphate phosphohydrolase, EC 3.6.1.27
   H2O + Bactoprenyl diphosphate => Phosphate + 2 H+ + Undecaprenylphosphate  (cytosol)
   Genes: bin40.fa_assembly.RAST.CDS.368_mRNA and bin40.fa_assembly.RAST.CDS.368

Subsystem: Peptidoglycan biosynthesis